Sulfamerazine Action Pathway (SMP0667647)

Organism: Pseudomonas aeruginosa
Category: Metabolite Pathway / Drug Action
Propagated by homology from SMP0126812

Description
Sulfamerazine is an antibacterial agent from the sulfanilamide drug class. It is indicated in the treatment of many infections like bronchitis, prostatitis, and urinary tract infections. Sulfamerazine is a competitive inhibitor of the dihydropteroate synthetase (DHPS). This enzyme is essential in the synthesis of folic acids from para-aminobenzoic acid (PABA) molecules. Sulfamerazine is bacteriostatic, it stops the growth of the bacteria by decreasing the synthesis of bacterial nucleotides and DNA. This drug is administered as an oral tablet.